Pathway: Biosynthesis of secondary metabolites - Nicotiana sylvestris (wood tobacco) (part 2 of 5)
KEGG pathway nsy01110
Organism: Nicotiana sylvestris (wood tobacco) (Eukaryotes > Plants > Eudicots > Nightshade family)
Genes are placed on KEGG's reference pathway by orthology. The organism may not use every step.

[C5 isoprenoid biosynthesis, non-mevalonate pathway (module M00096, complete in this genome)]
2) 1-Deoxy-D-xylulose 5-phosphate <=> 2-C-Methyl-D-erythritol 4-phosphate. 2-C-Methyl-D-erythritol 4-phosphate + NADP+ <=> 1-Deoxy-D-xylulose 5-phosphate + NADPH + H+ (R05688, EC 1.1.1.267). Catalysed by 1-deoxy-D-xylulose-5-phosphate reductoisomerase: 104224492.
3) 2-C-Methyl-D-erythritol 4-phosphate <=> 4-(Cytidine 5'-diphospho)-2-C-methyl-D-erythritol. 2-C-Methyl-D-erythritol 4-phosphate + CTP <=> 4-(Cytidine 5'-diphospho)-2-C-methyl-D-erythritol + Diphosphate (R05633, EC 2.7.7.60). Catalysed by 2-C-methyl-D-erythritol 4-phosphate cytidylyltransferase: 104250071.
4) 4-(Cytidine 5'-diphospho)-2-C-methyl-D-erythritol <=> 2-Phospho-4-(cytidine 5'-diphospho)-2-C-methyl-D-erythritol. 4-(Cytidine 5'-diphospho)-2-C-methyl-D-erythritol + ATP <=> 2-Phospho-4-(cytidine 5'-diphospho)-2-C-methyl-D-erythritol + ADP (R05634, EC 2.7.1.148). Catalysed by 4-diphosphocytidyl-2-C-methyl-D-erythritol kinase: 104240575.
5) 2-Phospho-4-(cytidine 5'-diphospho)-2-C-methyl-D-erythritol <=> 2-C-Methyl-D-erythritol 2,4-cyclodiphosphate. 2-Phospho-4-(cytidine 5'-diphospho)-2-C-methyl-D-erythritol <=> 2-C-Methyl-D-erythritol 2,4-cyclodiphosphate + CMP (R05637, EC 4.6.1.12). Catalysed by 2-C-methyl-D-erythritol 2,4-cyclodiphosphate synthase: 104210807.
6) 2-C-Methyl-D-erythritol 2,4-cyclodiphosphate <=> 1-Hydroxy-2-methyl-2-butenyl 4-diphosphate. 2-C-Methyl-D-erythritol 2,4-cyclodiphosphate + 2 Reduced ferredoxin <=> 1-Hydroxy-2-methyl-2-butenyl 4-diphosphate + H2O + 2 Oxidized ferredoxin (R08689, EC 1.17.7.1). Catalysed by (E)-4-hydroxy-3-methylbut-2-enyl-diphosphate synthase: 104225827, 104243695. Alternatively: 1-Hydroxy-2-methyl-2-butenyl 4-diphosphate + H2O + Oxidized flavodoxin <=> 2-C-Methyl-D-erythritol 2,4-cyclodiphosphate + Reduced flavodoxin (R10859, EC 1.17.7.3). Catalysed by (E)-4-hydroxy-3-methylbut-2-enyl-diphosphate synthase: 104225827, 104243695.
7) 1-Hydroxy-2-methyl-2-butenyl 4-diphosphate <=> Isopentenyl diphosphate. 1-Hydroxy-2-methyl-2-butenyl 4-diphosphate + 2 Reduced ferredoxin + 2 H+ <=> Isopentenyl diphosphate + 2 Oxidized ferredoxin + H2O (R05884, EC 1.17.7.4). Catalysed by 4-hydroxy-3-methylbut-2-en-1-yl diphosphate reductase: 104248152.
8) Isopentenyl diphosphate <=> Dimethylallyl diphosphate (R01123, EC 5.3.3.2). Catalysed by isopentenyl-diphosphate Delta-isomerase: 104238542, 104249910.

[Lysine biosynthesis, DAP aminotransferase pathway, aspartate => lysine (module M00527, complete in this genome)]
1) L-Aspartate <=> 4-Phospho-L-aspartate. ATP + L-Aspartate <=> ADP + 4-Phospho-L-aspartate (R00480, EC 2.7.2.4). Catalysed by aspartate kinase: 104230361; bifunctional aspartokinase / homoserine dehydrogenase 1: 104226285, 104249651.
2) 4-Phospho-L-aspartate <=> L-Aspartate 4-semialdehyde. L-Aspartate 4-semialdehyde + Orthophosphate + NADP+ <=> 4-Phospho-L-aspartate + NADPH + H+ (R02291, EC 1.2.1.11). Catalysed by aspartate-semialdehyde dehydrogenase: 104230363.
3) L-Aspartate 4-semialdehyde <=> (2S,4S)-4-Hydroxy-2,3,4,5-tetrahydrodipicolinate. L-Aspartate 4-semialdehyde + Pyruvate <=> (2S,4S)-4-Hydroxy-2,3,4,5-tetrahydrodipicolinate + H2O (R10147, EC 4.3.3.7). Catalysed by 4-hydroxy-tetrahydrodipicolinate synthase: 104221748.
4) (2S,4S)-4-Hydroxy-2,3,4,5-tetrahydrodipicolinate <=> 2,3,4,5-Tetrahydrodipicolinate. 2,3,4,5-Tetrahydrodipicolinate + NAD+ + H2O <=> (2S,4S)-4-Hydroxy-2,3,4,5-tetrahydrodipicolinate + NADH + H+ (R04198, EC 1.17.1.8). Catalysed by 4-hydroxy-tetrahydrodipicolinate reductase: 104235167. Alternatively: 2,3,4,5-Tetrahydrodipicolinate + NADP+ + H2O <=> (2S,4S)-4-Hydroxy-2,3,4,5-tetrahydrodipicolinate + NADPH + H+ (R04199, EC 1.17.1.8). Catalysed by 4-hydroxy-tetrahydrodipicolinate reductase: 104235167.
5) 2,3,4,5-Tetrahydrodipicolinate <=> LL-2,6-Diaminoheptanedioate. LL-2,6-Diaminoheptanedioate + 2-Oxoglutarate <=> 2,3,4,5-Tetrahydrodipicolinate + L-Glutamate + H2O (R07613, EC 2.6.1.83). Catalysed by LL-diaminopimelate aminotransferase: 104244396, 104245927.
6) LL-2,6-Diaminoheptanedioate <=> meso-2,6-Diaminoheptanedioate (R02735, EC 5.1.1.7). Catalysed by diaminopimelate epimerase: 104224558, 104241385.
7) meso-2,6-Diaminoheptanedioate <=> L-Lysine. meso-2,6-Diaminoheptanedioate <=> L-Lysine + CO2 (R00451, EC 4.1.1.20). Catalysed by diaminopimelate decarboxylase: 104226168.

[Ascorbate biosynthesis, plants, fructose-6P => ascorbate (module M00114, complete in this genome)]
1) D-Fructose 6-phosphate <=> D-Mannose 6-phosphate. D-Mannose 6-phosphate <=> D-Fructose 6-phosphate (R00772, EC 5.3.1.8). Catalysed by mannose-6-phosphate isomerase: 104210078, 104218127, 104244933.
2) D-Mannose 6-phosphate <=> D-Mannose 1-phosphate (R01818, EC 5.4.2.8). Catalysed by phosphomannomutase: 104235636.
3) D-Mannose 1-phosphate <=> GDP-mannose. GTP + D-Mannose 1-phosphate <=> Diphosphate + GDP-mannose (R00885, EC 2.7.7.13). Catalysed by mannose-1-phosphate guanylyltransferase: 104211857, 104227004, 104230402, 104238807, 104244055, 104245782.
4) GDP-mannose <=> GDP-L-galactose (R00889, EC 5.1.3.18). Catalysed by GDP-D-mannose 3', 5'-epimerase: 104215275, 104217072.
5) GDP-L-galactose <=> beta-L-Galactose 1-phosphate. GDP-L-galactose + D-Mannose 1-phosphate <=> beta-L-Galactose 1-phosphate + GDP-mannose (R07678, EC 2.7.7.69). Catalysed by GDP-L-galactose phosphorylase: 104223113, 104233088.
6) beta-L-Galactose 1-phosphate <=> L-Galactose. beta-L-Galactose 1-phosphate + H2O <=> L-Galactose + Orthophosphate (R07674, EC 3.1.3.93). Catalysed by inositol-phosphate phosphatase / L-galactose 1-phosphate phosphatase: 104225424; inositol-phosphate phosphatase / L-galactose 1-phosphate phosphatase / histidinol-phosphatase: 104216633, 104241226, 104244592.
7) L-Galactose <=> L-Galactono-1,4-lactone. L-Galactose + NAD+ <=> L-Galactono-1,4-lactone + NADH + H+ (R07675, EC 1.1.1.316). Catalysed by L-galactose dehydrogenase: 104219974.
8) L-Galactono-1,4-lactone <=> Ascorbate. L-Galactono-1,4-lactone + 2 Ferricytochrome c <=> Ascorbate + 2 Ferrocytochrome c + 2 H+ (R00640, EC 1.3.2.3). Catalysed by L-galactono-1,4-lactone dehydrogenase: 104221614.

[Gibberellin A12 biosynthesis, plants, GAPP => GA12 (module M00927, complete in this genome)]
1) Geranylgeranyl diphosphate <=> ent-Copalyl diphosphate (R02068, EC 5.5.1.13). Catalysed by ent-copalyl diphosphate synthase: 104217342, 104217889.
2) ent-Copalyl diphosphate <=> ent-Kaurene. ent-Copalyl diphosphate <=> ent-Kaurene + Diphosphate (R05092, EC 4.2.3.19). Catalysed by ent-kaurene synthase: 104222495.
3) ent-Kaurene <=> Kaur-16-en-18-ol. ent-Kaurene + [Reduced NADPH---hemoprotein reductase] + Oxygen <=> Kaur-16-en-18-ol + [Oxidized NADPH---hemoprotein reductase] + H2O (R06291, EC 1.14.14.86). Catalysed by ent-kaurene oxidase: 104230322.
4) Kaur-16-en-18-ol <=> Kaur-16-en-18-al. Kaur-16-en-18-ol + [Reduced NADPH---hemoprotein reductase] + Oxygen <=> Kaur-16-en-18-al + [Oxidized NADPH---hemoprotein reductase] + 2 H2O (R06292, EC 1.14.14.86). Catalysed by ent-kaurene oxidase: 104230322.
5) Kaur-16-en-18-al <=> Kaur-16-en-18-oic acid. Kaur-16-en-18-al + [Reduced NADPH---hemoprotein reductase] + Oxygen <=> Kaur-16-en-18-oic acid + [Oxidized NADPH---hemoprotein reductase] + H2O (R06293, EC 1.14.14.86). Catalysed by ent-kaurene oxidase: 104230322.
6) Kaur-16-en-18-oic acid <=> ent-7alpha-Hydroxykaur-16-en-19-oic acid. Kaur-16-en-18-oic acid + [Reduced NADPH---hemoprotein reductase] + Oxygen <=> ent-7alpha-Hydroxykaur-16-en-19-oic acid + [Oxidized NADPH---hemoprotein reductase] + H2O (R06294, EC 1.14.14.107). Catalysed by ent-kaurenoic acid monooxygenase: 104236038, 104249779.
7) ent-7alpha-Hydroxykaur-16-en-19-oic acid <=> Gibberellin A12 aldehyde. ent-7alpha-Hydroxykaur-16-en-19-oic acid + [Reduced NADPH---hemoprotein reductase] + Oxygen <=> Gibberellin A12 aldehyde + [Oxidized NADPH---hemoprotein reductase] + 2 H2O (R06295, EC 1.14.14.107). Catalysed by ent-kaurenoic acid monooxygenase: 104236038, 104249779.
8) Gibberellin A12 aldehyde <=> Gibberellin A12. Gibberellin A12 aldehyde + [Reduced NADPH---hemoprotein reductase] + Oxygen <=> Gibberellin A12 + [Oxidized NADPH---hemoprotein reductase] + H2O (R06297, EC 1.14.14.107). Catalysed by ent-kaurenoic acid monooxygenase: 104236038, 104249779.

[Gibberellin A4/A1 biosynthesis, plants, GA12/GA53 => GA4/GA1 (module M00928, complete in this genome)]
1) Gibberellin A12 <=> Gibberellin A15 open lactone. Gibberellin A12 + 2-Oxoglutarate + Oxygen <=> Gibberellin A15 open lactone + Succinate + CO2 (R06322, EC 1.14.11.12). Catalysed by gibberellin-44 dioxygenase: 104219759, 104222127, 104244437, 104247911.
2) Gibberellin A15 open lactone <=> Gibberellin A24. Gibberellin A15 open lactone + 2-Oxoglutarate + Oxygen <=> Gibberellin A24 + Succinate + CO2 + H2O (R06323, EC 1.14.11.12). Catalysed by gibberellin-44 dioxygenase: 104219759, 104222127, 104244437, 104247911.
3) Gibberellin A24 <=> Gibberellin A9. Gibberellin A24 <=> Gibberellin A9 + CO2 (R06326, EC 1.14.11.12). Catalysed by gibberellin-44 dioxygenase: 104219759, 104222127, 104244437, 104247911.
4) Gibberellin A9 <=> Gibberellin A4. Gibberellin A9 + 2-Oxoglutarate + Oxygen <=> Gibberellin A4 + Succinate + CO2 (R06336, EC 1.14.11.15). Catalysed by gibberellin 3beta-dioxygenase: 104221814, 104236571.
5) New starting compound: Gibberellin A53 <=> Gibberellin A44 diacid. Gibberellin A53 + 2-Oxoglutarate + Oxygen <=> Gibberellin A44 diacid + Succinate + CO2 (R05097, EC 1.14.11.12). Catalysed by gibberellin-44 dioxygenase: 104219759, 104222127, 104244437, 104247911.
6) Gibberellin A44 diacid <=> Gibberellin A19. Gibberellin A44 diacid + 2-Oxoglutarate + Oxygen <=> Gibberellin A19 + Succinate + CO2 + H2O (R03806, EC 1.14.11.12). Catalysed by gibberellin-44 dioxygenase: 104219759, 104222127, 104244437, 104247911.
7) Gibberellin A19 <=> Gibberellin A20. Gibberellin A19 + 2 2-Oxoglutarate + 2 Oxygen <=> Gibberellin A20 + 3 CO2 + 2 Succinate + H2O (R03807, EC 1.14.11.12). Catalysed by gibberellin-44 dioxygenase: 104219759, 104222127, 104244437, 104247911.
8) Gibberellin A20 <=> Gibberellin A1. Gibberellin A20 + 2-Oxoglutarate + Oxygen <=> Gibberellin A1 + Succinate + CO2 (R03009, EC 1.14.11.15). Catalysed by gibberellin 3beta-dioxygenase: 104221814, 104236571.

[Shikimate pathway, phosphoenolpyruvate + erythrose-4P => chorismate (module M00022, complete in this genome)]
1) Phosphoenolpyruvate + D-Erythrose 4-phosphate <=> 2-Dehydro-3-deoxy-D-arabino-heptonate 7-phosphate. Phosphoenolpyruvate + D-Erythrose 4-phosphate + H2O <=> 2-Dehydro-3-deoxy-D-arabino-heptonate 7-phosphate + Orthophosphate (R01826, EC 2.5.1.54). Catalysed by 3-deoxy-7-phosphoheptulonate synthase: 104212622, 104220563, 104240344, 104247604.
2) 2-Dehydro-3-deoxy-D-arabino-heptonate 7-phosphate <=> 3-Dehydroquinate. 2-Dehydro-3-deoxy-D-arabino-heptonate 7-phosphate <=> 3-Dehydroquinate + Orthophosphate (R03083, EC 4.2.3.4). Catalysed by 3-dehydroquinate synthase: 104236824.
3) 3-Dehydroquinate <=> 3-Dehydroshikimate. 3-Dehydroquinate <=> 3-Dehydroshikimate + H2O (R03084, EC 4.2.1.10). Catalysed by 3-dehydroquinate dehydratase / shikimate dehydrogenase: 104212098, 104221927, 104225443.
4) 3-Dehydroshikimate <=> Shikimate. Shikimate + NADP+ <=> 3-Dehydroshikimate + NADPH + H+ (R02413, EC 1.1.1.25). Catalysed by 3-dehydroquinate dehydratase / shikimate dehydrogenase: 104212098, 104221927, 104225443.
5) Shikimate <=> Shikimate 3-phosphate. ATP + Shikimate <=> ADP + Shikimate 3-phosphate (R02412, EC 2.7.1.71). Catalysed by shikimate kinase: 104214490.
6) Shikimate 3-phosphate <=> 5-O-(1-Carboxyvinyl)-3-phosphoshikimate. Phosphoenolpyruvate + Shikimate 3-phosphate <=> Orthophosphate + 5-O-(1-Carboxyvinyl)-3-phosphoshikimate (R03460, EC 2.5.1.19). Catalysed by 3-phosphoshikimate 1-carboxyvinyltransferase: 104230045, 104247731.
7) 5-O-(1-Carboxyvinyl)-3-phosphoshikimate <=> Chorismate. 5-O-(1-Carboxyvinyl)-3-phosphoshikimate <=> Chorismate + Orthophosphate (R01714, EC 4.2.3.5). Catalysed by chorismate synthase: 104231760.

[Castasterone biosynthesis, plants, campesterol => castasterone (module M00371, complete in this genome)]
1) Campesterol <=> 22alpha-Hydroxy-campesterol. Campesterol + Oxygen + [Reduced NADPH---hemoprotein reductase] <=> 22alpha-Hydroxy-campesterol + [Oxidized NADPH---hemoprotein reductase] + H2O (R07445, EC 1.14.14.178). Catalysed by steroid 22S-hydroxylase: 104210061; steroid 22S-hydroxylase: 104212166, 104243183.
2) 22alpha-Hydroxy-campesterol <=> (22S)-22-Hydroxycampest-4-en-3-one. 22alpha-Hydroxy-campesterol + [Reduced NADPH---hemoprotein reductase] + Oxygen <=> (22S)-22-Hydroxycampest-4-en-3-one + [Oxidized NADPH---hemoprotein reductase] + 2 H2O (R07446, EC 1.14.19.79). Catalysed by 3beta,22alpha-dihydroxysteroid 3-dehydrogenase: 104236880.
3) (22S)-22-Hydroxycampest-4-en-3-one <=> 22alpha-Hydroxy-5alpha-campestan-3-one. (22S)-22-Hydroxycampest-4-en-3-one + NADPH + H+ <=> 22alpha-Hydroxy-5alpha-campestan-3-one + NADP+ (R07447, EC 1.3.1.22). Catalysed by steroid 5-alpha-reductase: 104212456, 104235786.
4) 22alpha-Hydroxy-5alpha-campestan-3-one <=> 3-Dehydro-6-deoxoteasterone. 22alpha-Hydroxy-5alpha-campestan-3-one + [Reduced NADPH---hemoprotein reductase] + Oxygen <=> 3-Dehydro-6-deoxoteasterone + [Oxidized NADPH---hemoprotein reductase] + H2O (R07791, EC 1.14.14.147). Catalysed by 3-epi-6-deoxocathasterone 23-monooxygenase: 104213597; 3-epi-6-deoxocathasterone 23-monooxygenase: 104213362.
5) 3-Dehydro-6-deoxoteasterone => 6-Deoxotyphasterol. Reaction R07473. No gene is listed for this step.
6) 6-Deoxotyphasterol <=> 6-Deoxocastasterone. 6-Deoxotyphasterol + NADPH + H+ + Oxygen <=> 6-Deoxocastasterone + NADP+ + H2O (R07474, EC 1.14.-.-). Catalysed by typhasterol/6-deoxotyphasterol 2alpha-hydroxylase: 104222084, 104222085.
7) 6-Deoxocastasterone <=> 6alpha-Hydroxycastasterone. 6-Deoxocastasterone + Oxygen + [Reduced NADPH---hemoprotein reductase] <=> 6alpha-Hydroxycastasterone + H2O + [Oxidized NADPH---hemoprotein reductase] (R07450, EC 1.14.14.179). Catalysed by brassinosteroid 6-oxygenase: 104211653, 104214321.
8) 6alpha-Hydroxycastasterone <=> Castasterone. 6alpha-Hydroxycastasterone + Oxygen + [Reduced NADPH---hemoprotein reductase] <=> Castasterone + 2 H2O + [Oxidized NADPH---hemoprotein reductase] (R07451, EC 1.14.14.179). Catalysed by brassinosteroid 6-oxygenase: 104211653, 104214321.

[C5 isoprenoid biosynthesis, mevalonate pathway (module M00095, complete in this genome)]
1) Acetyl-CoA <=> Acetoacetyl-CoA. 2 Acetyl-CoA <=> CoA + Acetoacetyl-CoA (R00238, EC 2.3.1.16, 2.3.1.9). Catalysed by acetyl-CoA C-acetyltransferase: 104212058, 104214082, 104235602; acetyl-CoA acyltransferase 1: 104232816, 104242888.
2) Acetoacetyl-CoA + Acetyl-CoA <=> (S)-3-Hydroxy-3-methylglutaryl-CoA. (S)-3-Hydroxy-3-methylglutaryl-CoA + CoA <=> Acetyl-CoA + H2O + Acetoacetyl-CoA (R01978, EC 2.3.3.10). Catalysed by hydroxymethylglutaryl-CoA synthase: 104225983, 104246352, 104248444.
3) (S)-3-Hydroxy-3-methylglutaryl-CoA <=> (R)-Mevalonate. (R)-Mevalonate + CoA + 2 NADP+ <=> (S)-3-Hydroxy-3-methylglutaryl-CoA + 2 NADPH + 2 H+ (R02082, EC 1.1.1.34). Catalysed by hydroxymethylglutaryl-CoA reductase (NADPH): 104229786, HMGR (104230282), 104234010, 138886542.
4) (R)-Mevalonate <=> (R)-5-Phosphomevalonate. ATP + (R)-Mevalonate <=> ADP + (R)-5-Phosphomevalonate (R02245, EC 2.7.1.36). Catalysed by mevalonate kinase: 104220250, 104247011.
5) (R)-5-Phosphomevalonate <=> (R)-5-Diphosphomevalonate. ATP + (R)-5-Phosphomevalonate <=> ADP + (R)-5-Diphosphomevalonate (R03245, EC 2.7.4.2). Catalysed by phosphomevalonate kinase: 104216953, 104243678.
6) (R)-5-Diphosphomevalonate <=> Isopentenyl diphosphate. ATP + (R)-5-Diphosphomevalonate <=> ADP + Orthophosphate + Isopentenyl diphosphate + CO2 (R01121, EC 4.1.1.33). Catalysed by diphosphomevalonate decarboxylase: 104239765, 104241768.
7) Isopentenyl diphosphate <=> Dimethylallyl diphosphate. Reaction R01123 (104238542, 104249910), as in step 8 of module M00096.

[Tryptophan biosynthesis, chorismate => tryptophan (module M00023, complete in this genome)]
1) Chorismate <=> Anthranilate. Chorismate + Ammonia <=> Anthranilate + Pyruvate + H2O (R00985, EC 4.1.3.27). Catalysed by anthranilate synthase component I: 104229392, 104248158; anthranilate synthase component II: 104241841. Alternatively: Chorismate + L-Glutamine <=> Anthranilate + Pyruvate + L-Glutamate (R00986, EC 4.1.3.27). Catalysed by anthranilate synthase component I: 104229392, 104248158; anthranilate synthase component II: 104241841.
2) Anthranilate <=> N-(5-Phospho-D-ribosyl)anthranilate. N-(5-Phospho-D-ribosyl)anthranilate + Diphosphate <=> Anthranilate + 5-Phospho-alpha-D-ribose 1-diphosphate (R01073, EC 2.4.2.18). Catalysed by anthranilate phosphoribosyltransferase: 104214518, 104219645, 104226216, 104235710.
3) N-(5-Phospho-D-ribosyl)anthranilate <=> 1-(2-Carboxyphenylamino)-1-deoxy-D-ribulose 5-phosphate (R03509, EC 5.3.1.24). Catalysed by phosphoribosylanthranilate isomerase: 104243628.
4) 1-(2-Carboxyphenylamino)-1-deoxy-D-ribulose 5-phosphate <=> Indoleglycerol phosphate. 1-(2-Carboxyphenylamino)-1-deoxy-D-ribulose 5-phosphate <=> Indoleglycerol phosphate + CO2 + H2O (R03508, EC 4.1.1.48). Catalysed by indole-3-glycerol phosphate synthase: 104227038, 104242580.
5) Indoleglycerol phosphate <=> L-Tryptophan. L-Serine + Indoleglycerol phosphate <=> L-Tryptophan + D-Glyceraldehyde 3-phosphate + H2O (R02722, EC 4.2.1.20). Catalysed by tryptophan synthase alpha chain: 104233197; tryptophan synthase beta chain: 104217575, 104230843, 104233555, 104239837, 138874766; tryptophan synthase beta chain: 104245062.

[Glyoxylate cycle (module M00012, complete in this genome)]
1) Acetyl-CoA + Oxaloacetate <=> Citrate. Citrate + CoA <=> Acetyl-CoA + H2O + Oxaloacetate (R00351, EC 2.3.3.1). Catalysed by citrate synthase: 104228294, 104240548.
2) Citrate <=> cis-Aconitate. Citrate <=> cis-Aconitate + H2O (R01325, EC 4.2.1.3). Catalysed by aconitate hydratase: 104219955, 104221546, 104235290.
3) cis-Aconitate <=> Isocitrate. Isocitrate <=> cis-Aconitate + H2O (R01900, EC 4.2.1.3). Catalysed by aconitate hydratase: 104219955, 104221546, 104235290.
4) Isocitrate <=> Glyoxylate. Isocitrate <=> Succinate + Glyoxylate (R00479, EC 4.1.3.1). Catalysed by isocitrate/methylisocitrate lyase: 104216785, 104237910.
5) Acetyl-CoA + Glyoxylate <=> (S)-Malate. (S)-Malate + CoA <=> Acetyl-CoA + H2O + Glyoxylate (R00472, EC 2.3.3.9). Catalysed by malate synthase: 104226359.
6) (S)-Malate <=> Oxaloacetate. (S)-Malate + NAD+ <=> Oxaloacetate + NADH + H+ (R00342, EC 1.1.1.37). Catalysed by malate dehydrogenase: 104219296, 104220782, 104231246; malate dehydrogenase: 104212592, 104227965, 104228472, 104238088, 104249082.

[Threonine biosynthesis, aspartate => homoserine => threonine (module M00018, complete in this genome)]
1) L-Aspartate <=> 4-Phospho-L-aspartate. Reaction R00480 (104230361, 104226285, 104249651), as in step 1 of module M00527.
2) 4-Phospho-L-aspartate <=> L-Aspartate 4-semialdehyde. Reaction R02291 (104230363), as in step 2 of module M00527.
3) L-Aspartate 4-semialdehyde <=> L-Homoserine. L-Homoserine + NAD+ <=> L-Aspartate 4-semialdehyde + NADH + H+ (R01773, EC 1.1.1.3). Catalysed by bifunctional aspartokinase / homoserine dehydrogenase 1: 104226285, 104249651. Alternatively: L-Homoserine + NADP+ <=> L-Aspartate 4-semialdehyde + NADPH + H+ (R01775, EC 1.1.1.3). Catalysed by bifunctional aspartokinase / homoserine dehydrogenase 1: 104226285, 104249651.
4) L-Homoserine <=> O-Phospho-L-homoserine. ATP + L-Homoserine <=> ADP + O-Phospho-L-homoserine (R01771, EC 2.7.1.39). Catalysed by homoserine kinase: 104215284, 104239639.
5) O-Phospho-L-homoserine <=> L-Threonine. O-Phospho-L-homoserine + H2O <=> L-Threonine + Orthophosphate (R01466, EC 4.2.3.1). Catalysed by threonine synthase: 104233411, 104238227, 104249780.

[Flavanone biosynthesis, phenylalanine => naringenin (module M00137, complete in this genome)]
1) L-Phenylalanine <=> trans-Cinnamate. Reaction R00697 (104212402, 104218178, 104230518, 104241192), as in step 1 of module M00039.
2) trans-Cinnamate <=> 4-Coumarate. Reaction R02253 (104217798, 104228366, 104244410), as in step 2 of module M00039.
3) 4-Coumarate <=> p-Coumaroyl-CoA. Reaction R01616 (104210285, 104219753, 104234871, 104236316, 104237912, 104239352, 104243229, 104244401, 104244535, 104245015), as in step 4 of module M00039.
4) p-Coumaroyl-CoA <=> Naringenin chalcone. p-Coumaroyl-CoA + 3 Malonyl-CoA <=> Naringenin chalcone + 4 CoA + 3 CO2 (R01613, EC 2.3.1.74). Catalysed by chalcone synthase: 104216563, 104218372, 104224903, 104235448.
5) Naringenin chalcone <=> Naringenin. Naringenin <=> Naringenin chalcone (R02446, EC 5.5.1.6). Catalysed by chalcone isomerase: 104249385, 104249627.

[Abscisic acid biosynthesis, plants, 9'-cis-neoxanthin/9-cis-violaxanthin => abscisic acid (module M00372, complete in this genome)]
1) 9'-cis-Neoxanthin <=> Xanthoxin. 9'-cis-Neoxanthin + Oxygen <=> Xanthoxin + C25-Allenic-apo-aldehyde (R06952, EC 1.13.11.51). Catalysed by 9-cis-epoxycarotenoid dioxygenase: 104228039, 104232006, 104235977, 104244254, 104249614, 104249679.
2) New starting compound: 9-cis-Violaxanthin <=> Xanthoxin. 9-cis-Violaxanthin + Oxygen <=> Xanthoxin + C25-Epoxy-apo-aldehyde (R06953, EC 1.13.11.51). Catalysed by 9-cis-epoxycarotenoid dioxygenase: 104228039, 104232006, 104235977, 104244254, 104249614, 104249679.
3) Xanthoxin <=> Abscisic aldehyde. Xanthoxin + NAD+ <=> Abscisic aldehyde + NADH + H+ (R06954, EC 1.1.1.288). Catalysed by xanthoxin dehydrogenase: 104235616, 104237462.
4) Abscisic aldehyde <=> Abscisate. Abscisic aldehyde + H2O + Oxygen <=> Abscisate + Hydrogen peroxide (R06957, EC 1.2.3.14). Catalysed by abscisic-aldehyde oxidase: 104220671, 104234447, 104245435.

[Leucine biosynthesis, 2-oxoisovalerate => 2-oxoisocaproate (module M00432, complete in this genome)]
1) 3-Methyl-2-oxobutanoic acid + Acetyl-CoA <=> alpha-Isopropylmalate. alpha-Isopropylmalate + CoA <=> Acetyl-CoA + 3-Methyl-2-oxobutanoic acid + H2O (R01213, EC 2.3.3.13). Catalysed by 2-isopropylmalate synthase: 104219784, 104225991, 104246358.
2) alpha-Isopropylmalate <=> (2R,3S)-3-Isopropylmalate. alpha-Isopropylmalate <=> 2-Isopropylmaleate + H2O (R03968, EC 4.2.1.33). Catalysed by 3-isopropylmalate/(R)-2-methylmalate dehydratase large subunit: 104212690, 104250131; 3-isopropylmalate/(R)-2-methylmalate dehydratase small subunit: 104219802. Then: (2R,3S)-3-Isopropylmalate <=> 2-Isopropylmaleate + H2O (R04001, EC 4.2.1.33). Catalysed by 3-isopropylmalate/(R)-2-methylmalate dehydratase large subunit: 104212690, 104250131; 3-isopropylmalate/(R)-2-methylmalate dehydratase small subunit: 104219802.
3) (2R,3S)-3-Isopropylmalate => 4-Methyl-2-oxopentanoate. (2R,3S)-3-Isopropylmalate + NAD+ <=> (2S)-2-Isopropyl-3-oxosuccinate + NADH + H+ (R04426, EC 1.1.1.85). Catalysed by 3-isopropylmalate dehydrogenase: 104242144. Then: 4-Methyl-2-oxopentanoate + CO2 <=> (2S)-2-Isopropyl-3-oxosuccinate (R01652). Non-enzymatic.

[Melatonin biosynthesis, plants, tryptophan => serotonin => melatonin (module M00936, complete in this genome)]
1) L-Tryptophan <=> Tryptamine. L-Tryptophan <=> Tryptamine + CO2 (R00685, EC 4.1.1.105, 4.1.1.28). Catalysed by aromatic-L-amino-acid/L-tryptophan decarboxylase: 104213021, 104214713.
2) Tryptamine <=> Serotonin. Tryptamine + [Reduced NADPH---hemoprotein reductase] + Oxygen <=> Serotonin + [Oxidized NADPH---hemoprotein reductase] + H2O (R12659, EC 1.14.14.186). Catalysed by tryptamine 5-hydroxylase: 104211650.
3) Serotonin <=> N-Acetylserotonin. Acetyl-CoA + Serotonin <=> CoA + N-Acetylserotonin (R02911, EC 2.3.1.87). Catalysed by aralkylamine N-acetyltransferase: 104224393, 104229486.
4) N-Acetylserotonin <=> Melatonin. S-Adenosyl-L-methionine + N-Acetylserotonin <=> S-Adenosyl-L-homocysteine + Melatonin (R03130, EC 2.1.1.4). Catalysed by caffeic acid 3-O-methyltransferase / acetylserotonin O-methyltransferase / flavone 3'-O-methyltransferase: 104210365, 104213493, 104220105, 104220510, 104232532, 104247907; acetylserotonin O-methyltransferase, plant: 104238382, 104238383, 104240157.

[Lutein biosynthesis, plants, lycopene => lutein (module M01040, complete in this genome)]
1) Lycopene <=> delta-Carotene (R06963, EC 5.5.1.18). Catalysed by lycopene epsilon-cyclase: 104228679.
2) delta-Carotene <=> alpha-Carotene (R06962, EC 5.5.1.19). Catalysed by lycopene beta-cyclase: 104240314.
3) alpha-Carotene <=> Zeinoxanthin. alpha-Carotene + 2 Reduced ferredoxin + H+ + Oxygen <=> Zeinoxanthin + 2 Oxidized ferredoxin + H2O (R07530, EC 1.14.15.24, 1.14.-.-). Catalysed by beta-carotene 3-hydroxylase: 104217920, 104229839; beta-ring hydroxylase: 104248018.
4) Zeinoxanthin <=> Lutein. Zeinoxanthin + [Reduced NADPH---hemoprotein reductase] + Oxygen <=> Lutein + [Oxidized NADPH---hemoprotein reductase] + H2O (R07531, EC 1.14.14.158). Catalysed by carotenoid epsilon hydroxylase: 104210223.

[Xanthophyll cycle (module M01046, complete in this genome)]
1) Violaxanthin <=> Antheraxanthin. Violaxanthin + Ascorbate <=> Antheraxanthin + Dehydroascorbate + H2O (R07178, EC 1.23.5.1). Catalysed by violaxanthin de-epoxidase: 104218706.
2) Antheraxanthin <=> Zeaxanthin. Antheraxanthin + Ascorbate <=> Zeaxanthin + Dehydroascorbate + H2O (R07179, EC 1.23.5.1). Catalysed by violaxanthin de-epoxidase: 104218706.
3) Zeaxanthin <=> Antheraxanthin. Zeaxanthin + 2 Reduced ferredoxin + 2 H+ + Oxygen <=> Antheraxanthin + 2 Oxidized ferredoxin + H2O (R06946, EC 1.14.15.21). Catalysed by zeaxanthin epoxidase: 104218557.
4) Antheraxanthin <=> Violaxanthin. Antheraxanthin + 2 Reduced ferredoxin + 2 H+ + Oxygen <=> Violaxanthin + 2 Oxidized ferredoxin + H2O (R06947, EC 1.14.15.21). Catalysed by zeaxanthin epoxidase: 104218557.

[Zeaxanthin biosynthesis, lycopene => beta-carotene => zeaxanthin (module M01045, complete in this genome)]
1) Lycopene <=> gamma-Carotene (R05341, EC 5.5.1.19). Catalysed by lycopene beta-cyclase: 104240314.
2) gamma-Carotene <=> beta-Carotene (R03824, EC 5.5.1.19). Catalysed by lycopene beta-cyclase: 104240314.
3) beta-Carotene <=> beta-Cryptoxanthin. beta-Carotene + 2 Reduced ferredoxin + H+ + Oxygen <=> beta-Cryptoxanthin + 2 Oxidized ferredoxin + H2O (R07558, EC 1.14.15.24, 1.14.-.-). Catalysed by beta-carotene 3-hydroxylase: 104217920, 104229839; beta-ring hydroxylase: 104248018.
4) beta-Cryptoxanthin <=> Zeaxanthin. beta-Cryptoxanthin + 2 Reduced ferredoxin + H+ + Oxygen <=> Zeaxanthin + 2 Oxidized ferredoxin + H2O (R07559, EC 1.14.15.24, 1.14.-.-). Catalysed by beta-carotene 3-hydroxylase: 104217920, 104229839; beta-ring hydroxylase: 104248018.

[Ethylene biosynthesis, methionine => ethylene (module M00368, complete in this genome)]
1) L-Methionine <=> S-Adenosyl-L-methionine. Orthophosphate + Diphosphate + S-Adenosyl-L-methionine <=> ATP + L-Methionine + H2O (R00177, EC 2.5.1.6). Catalysed by S-adenosylmethionine synthetase: 104212951, 104217161, 104223225, 104240229, 104242281, 104242510, 104243505.
2) S-Adenosyl-L-methionine <=> 1-Aminocyclopropane-1-carboxylate. S-Adenosyl-L-methionine <=> 1-Aminocyclopropane-1-carboxylate + 5'-Methylthioadenosine (R00179, EC 4.4.1.14). Catalysed by 1-aminocyclopropane-1-carboxylate synthase: 104211860, 104222299, 104228033, 104237480, 104244092, 104248383; 1-aminocyclopropane-1-carboxylate synthase 1/2/6: 104210634, 104222407, 104226114, 104234875, 104238493.
3) 1-Aminocyclopropane-1-carboxylate <=> Ethylene. 1-Aminocyclopropane-1-carboxylate + Ascorbate + Oxygen <=> Ethylene + Cyanide ion + Dehydroascorbate + CO2 + 2 H2O (R07214, EC 1.14.17.4). Catalysed by aminocyclopropanecarboxylate oxidase: 104219213, 104221150, 104230666, 104233765, 104237525, 104238280, 104238726, 104240667, 104247729.

[C10-C20 isoprenoid biosynthesis, bacteria (module M00364, complete in this genome)]
1) Dimethylallyl diphosphate + Isopentenyl diphosphate <=> Geranyl diphosphate. Dimethylallyl diphosphate + Isopentenyl diphosphate <=> Diphosphate + Geranyl diphosphate (R01658, EC 2.5.1.1). Catalysed by farnesyl diphosphate synthase: 104211738, 104216370; geranylgeranyl diphosphate synthase, type II: 104233145, 104233146, 104236520, 104241828, 104243293, 104244776; geranyl diphosphate synthase: 104240408.
2) Geranyl diphosphate + Isopentenyl diphosphate <=> trans,trans-Farnesyl diphosphate. Geranyl diphosphate + Isopentenyl diphosphate <=> Diphosphate + trans,trans-Farnesyl diphosphate (R02003, EC 2.5.1.10). Catalysed by farnesyl diphosphate synthase: 104211738, 104216370; geranylgeranyl diphosphate synthase, type II: 104233145, 104233146, 104236520, 104241828, 104243293, 104244776.
3) trans,trans-Farnesyl diphosphate + Isopentenyl diphosphate <=> Geranylgeranyl diphosphate. trans,trans-Farnesyl diphosphate + Isopentenyl diphosphate <=> Diphosphate + Geranylgeranyl diphosphate (R02061, EC 2.5.1.29). Catalysed by geranylgeranyl diphosphate synthase, type II: 104233145, 104233146, 104236520, 104241828, 104243293, 104244776.

[Tyrosine biosynthesis, chorismate => arogenate => tyrosine (module M00040, complete in this genome)]
1) Chorismate <=> Prephenate (R01715, EC 5.4.99.5). Catalysed by chorismate mutase: 104219497, 104222438.
2) Prephenate <=> L-Arogenate. Oxaloacetate + L-Arogenate <=> L-Aspartate + Prephenate (R01731, EC 2.6.1.78). Catalysed by bifunctional aspartate aminotransferase and glutamate/aspartate-prephenate aminotransferase: 104225971.
3) L-Arogenate <=> L-Tyrosine. L-Arogenate + NADP+ <=> L-Tyrosine + CO2 + NADPH + H+ (R00733, EC 1.3.1.78). Catalysed by arogenate dehydrogenase (NADP+), plant: 104211780, 104215149, 104244162.

[Flavonoid biosynthesis, naringenin => pelargonidin (module M00138, complete in this genome)]
1) Naringenin <=> Dihydrokaempferol. Naringenin + 2-Oxoglutarate + Oxygen <=> Dihydrokaempferol + Succinate + CO2 (R02444, EC 1.14.11.9). Catalysed by naringenin 3-dioxygenase: 104217085.
2) Dihydrokaempferol <=> cis-3,4-Leucopelargonidin. cis-3,4-Leucopelargonidin + NADP+ <=> Dihydrokaempferol + NADPH + H+ (R03123, EC 1.1.1.219). Catalysed by bifunctional dihydroflavonol 4-reductase/flavanone 4-reductase: 104212411.
3) cis-3,4-Leucopelargonidin <=> Pelargonidin. cis-3,4-Leucopelargonidin + 2-Oxoglutarate + Oxygen <=> Pelargonidin + Succinate + CO2 + 2 H2O (R04276, EC 1.14.20.4). Catalysed by anthocyanidin synthase: 104225943.

[Cysteine biosynthesis, serine => cysteine (module M00021, complete in this genome)]
1) L-Serine <=> O-Acetyl-L-serine. L-Serine + Acetyl-CoA <=> O-Acetyl-L-serine + CoA (R00586, EC 2.3.1.30). Catalysed by serine O-acetyltransferase: 104213953, 104215631, 104217336, 104239731.
2) O-Acetyl-L-serine + Hydrogen sulfide <=> L-Cysteine. O-Acetyl-L-serine + Hydrogen sulfide <=> L-Cysteine + Acetate (R00897, EC 2.5.1.47). Catalysed by cysteine synthase: 104219371, 104224385, 104226698, 104232801; L-3-cyanoalanine synthase/ cysteine synthase: 104231967, 104243686.

[Plastoquinone biosynthesis, homogentisate + solanesyl-PP => plastoquinol (module M00933, complete in this genome)]
1) Homogentisate + all-trans-Nonaprenyl diphosphate <=> 2-Methyl-6-solanyl-1,4-benzoquinol. Homogentisate + all-trans-Nonaprenyl diphosphate <=> 2-Methyl-6-solanyl-1,4-benzoquinol + Diphosphate + CO2 (R08782, EC 2.5.1.117). Catalysed by homogentisate solanesyltransferase: 104244646.
2) 2-Methyl-6-solanyl-1,4-benzoquinol <=> Plastoquinol-9. S-Adenosyl-L-methionine + 2-Methyl-6-solanyl-1,4-benzoquinol <=> S-Adenosyl-L-homocysteine + Plastoquinol-9 (R10709, EC 2.1.1.295). Catalysed by MPBQ/MSBQ methyltransferase: 104210164, 104242982.

[Siroheme biosynthesis, glutamyl-tRNA => siroheme (module M00846, partly present)]
1) L-Glutamyl-tRNA(Glu) <=> (S)-4-Amino-5-oxopentanoate. Reaction R04109 (104223219, 104241411, 104241603), as in step 2 of module M00121.
2) (S)-4-Amino-5-oxopentanoate <=> 5-Aminolevulinate. Reaction R02272 (104237424), as in step 3 of module M00121.
3) 5-Aminolevulinate <=> Porphobilinogen. Reaction R00036 (104235927), as in step 4 of module M00121.
4) Porphobilinogen <=> Hydroxymethylbilane. Reaction R00084 (104218424, 104239258), as in step 5 of module M00121.
5) Hydroxymethylbilane <=> Uroporphyrinogen III. Reaction R03165 (104226722), as in step 6 of module M00121.
6) Uroporphyrinogen III <=> Precorrin 2. 2 S-Adenosyl-L-methionine + Uroporphyrinogen III <=> 2 S-Adenosyl-L-homocysteine + Precorrin 2 (R03194, EC 2.1.1.107). Catalysed by uroporphyrin-III C-methyltransferase: 104227843.
7) Precorrin 2 <=> Sirohydrochlorin. Reaction R03947. No gene is listed for this step.
8) Sirohydrochlorin <=> Siroheme. Siroheme + 2 H+ <=> Fe2+ + Sirohydrochlorin (R02864, EC 4.99.1.4). Catalysed by sirohydrochlorin ferrochelatase: 104234139.

[Ornithine-ammonia cycle (module M00978, partly present)]
1) Ammonia <=> L-Glutamine. ATP + L-Glutamate + Ammonia <=> ADP + Orthophosphate + L-Glutamine (R00253, EC 6.3.1.2). Catalysed by glutamine synthetase: 104222867, 104223804, 104234161, 104246795.
2) L-Glutamine <=> Carbamoyl phosphate. 2 ATP + L-Glutamine + HCO3- + H2O <=> 2 ADP + Orthophosphate + L-Glutamate + Carbamoyl phosphate (R00575, EC 6.3.5.5). Catalysed by carbamoyl-phosphate synthase large subunit: 104211166; carbamoyl-phosphate synthase small subunit: 104240792.
3) Carbamoyl phosphate <=> L-Citrulline. Carbamoyl phosphate + L-Ornithine <=> Orthophosphate + L-Citrulline (R01398, EC 2.1.3.3). Catalysed by ornithine carbamoyltransferase: 104211694, 104239786.
4) L-Citrulline <=> N-(L-Arginino)succinate. ATP + L-Citrulline + L-Aspartate <=> AMP + Diphosphate + N-(L-Arginino)succinate (R01954, EC 6.3.4.5). Catalysed by argininosuccinate synthase: 104221286.
5) N-(L-Arginino)succinate <=> L-Arginine. N-(L-Arginino)succinate <=> Fumarate + L-Arginine (R01086, EC 4.3.2.1). Catalysed by argininosuccinate lyase: 104242916.
6) L-Arginine <=> CO2 + Ammonia. Reaction R13308. No gene is listed for this step.

[Pantothenate biosynthesis, valine/L-aspartate => pantothenate (module M00119, partly present)]
1) L-Valine <=> 3-Methyl-2-oxobutanoic acid. Reaction R01214 (104211981, 104214635, 104223526, 104226109, 104246287, 104246445, 104247520), as in step 5 of module M00019.
2) 3-Methyl-2-oxobutanoic acid <=> 2-Dehydropantoate. 5,10-Methylenetetrahydrofolate + 3-Methyl-2-oxobutanoic acid + H2O <=> Tetrahydrofolate + 2-Dehydropantoate (R01226, EC 2.1.2.11). Catalysed by 3-methyl-2-oxobutanoate hydroxymethyltransferase: 104232962.
3) 2-Dehydropantoate <=> (R)-Pantoate. Reaction R02472. No gene is listed for this step.
4) New starting compound: L-Aspartate <=> beta-Alanine. L-Aspartate <=> beta-Alanine + CO2 (R00489, EC 4.1.1.15). Catalysed by glutamate decarboxylase: 104213611, 104217976, 104227020, 104229813.
5) (R)-Pantoate + beta-Alanine <=> Pantothenate. ATP + (R)-Pantoate + beta-Alanine <=> AMP + Diphosphate + Pantothenate (R02473, EC 6.3.2.1). Catalysed by pantoate--beta-alanine ligase: 104226720.

[Trehalose biosynthesis, D-glucose-1P => trehalose (module M00565, partly present)]
1) D-Glucose 1-phosphate <=> ADP-glucose. ATP + D-Glucose 1-phosphate <=> Diphosphate + ADP-glucose (R00948, EC 2.7.7.27). Catalysed by glucose-1-phosphate adenylyltransferase: 104212253, 104212497, 104215019, 104215838, 104219530.
2) ADP-glucose <=> Amylose. ADP-glucose + Amylose <=> ADP + Amylose (R02421, EC 2.4.1.21, 2.4.1.242). Catalysed by starch synthase: 104225521, 104228246, 104231350, 104233662, 104235215, 104238401; granule-bound starch synthase: 104222724.
3) Amylose <=> Starch (R02110, EC 2.4.1.18). Catalysed by 1,4-alpha-glucan branching enzyme: 104234205, 104239960, 104242868.
4) Starch <=> Maltodextrin. Starch + n H2O <=> (n+1) Maltodextrin (R11261, EC 3.2.1.68). Catalysed by isoamylase: 104213619, 104221820, 104235975.
5) Maltodextrin <=> 1-alpha-D-[(1->4)-alpha-D-Glucosyl](n-1)-alpha-D-glucopyranoside. Reaction R01824. No gene is listed for this step.
6) 1-alpha-D-[(1->4)-alpha-D-Glucosyl](n-1)-alpha-D-glucopyranoside <=> alpha,alpha-Trehalose. Reaction R11256. No gene is listed for this step.

[Mugineic acid biosynthesis, methionine => 3-epihydroxymugineic acid (module M00953, partly present)]
1) L-Methionine <=> S-Adenosyl-L-methionine. Reaction R00177 (104212951, 104217161, 104223225, 104240229, 104242281, 104242510, 104243505), as in step 1 of module M00368.
2) S-Adenosyl-L-methionine <=> Nicotianamine. 3 S-Adenosyl-L-methionine <=> 3 5'-Methylthioadenosine + Nicotianamine (R00075, EC 2.5.1.43). Catalysed by nicotianamine synthase: 104237053, 104249606.
3) Nicotianamine <=> 3''-Deamino-3''-oxonicotianamine. Reaction R07277. No gene is listed for this step.
4) 3''-Deamino-3''-oxonicotianamine <=> 2'-Deoxymugineic acid. 2'-Deoxymugineic acid + NAD+ <=> 3''-Deamino-3''-oxonicotianamine + NADH + H+ (R07141, EC 1.1.1.285). Catalysed by 3''-deamino-3''-oxonicotianamine reductase: 104224214, 104245804, 104250103. Alternatively: 2'-Deoxymugineic acid + NADP+ <=> 3''-Deamino-3''-oxonicotianamine + NADPH + H+ (R07142, EC 1.1.1.285). Catalysed by 3''-deamino-3''-oxonicotianamine reductase: 104224214, 104245804, 104250103.
5) 2'-Deoxymugineic acid <=> Mugineic acid. Reaction R07185. No gene is listed for this step.
6) Mugineic acid <=> 3-Epihydroxymugineic acid. Reaction R07186. No gene is listed for this step.
7) From the product of step 4: 2'-Deoxymugineic acid <=> 3-Epihydroxy-2'-deoxymugineic acid. Reaction R07187. No gene is listed for this step.
8) 3-Epihydroxy-2'-deoxymugineic acid <=> 3-Epihydroxymugineic acid. Reaction R12826. No gene is listed for this step.

[Phenylalanine biosynthesis, chorismate => phenylpyruvate => phenylalanine (module M00024, partly present)]
1) Chorismate <=> Prephenate. Reaction R01715 (104219497, 104222438), as in step 1 of module M00040.
2) Prephenate <=> Phenylpyruvate. Prephenate <=> Phenylpyruvate + H2O + CO2 (R01373, EC 4.2.1.51, 4.2.1.91). Catalysed by arogenate/prephenate dehydratase: 104211362, 104221811, 104228009, 104242078.
